Homologous recombination - Treponema pallidum subsp. pertenue Gauthier
KEGG pathway tpg03440
Organism: Treponema pallidum subsp. pertenue Gauthier (Prokaryotes > Bacteria > Spirochaetota > Treponema)
The steps and any description are KEGG's general ones. This genome's genes are matched to them by orthology.
Class: Genetic Information Processing > Replication and repair

Homologous recombination (HR) is essential for the accurate repair of DNA double-strand breaks (DSBs), potentially lethal lesions. HR takes place in the late S-G2 phase of the cell cycle and involves the generation of a single-stranded region of DNA, followed by strand invasion, formation of a Holliday junction, DNA synthesis using the intact strand as a template, branch migration and resolution. It is investigated that RecA/Rad51 family proteins play a central role. The breast cancer susceptibility protein Brca2 and the RecQ helicase BLM (Bloom syndrome mutated) are tumor suppressors that maintain genome integrity, at least in part, through HR.

Genes
recJ (TPEGAU_0704): single-stranded-DNA-specific exonuclease [K07462; EC 3.1.-.-]
ssb1 (TPEGAU_0062): single-strand DNA-binding protein [K03111]
ssb2 (TPEGAU_0310): putative single-stranded DNA-binding protein [K03111]
recF (TPEGAU_0003): recombination protein F [K03629]
recR (TPEGAU_1004): recombination protein R [K06187]
recA (TPEGAU_0692): recombination protein A [K03553]
ruvA (TPEGAU_0543): crossover junction endoribonuclease subunit A [K03550]
ruvB (TPEGAU_0162): crossover junction endoribonuclease subunit B [K03551; EC 5.6.2.4]
ruvC (TPEGAU_0517): crossover junction endoribonuclease subunit C [K01159; EC 3.1.21.10]
recG (TPEGAU_0687): DNA helicase RecG [K03655; EC 5.6.2.4]
dnaE (TPEGAU_0669): DNA-directed DNA polymerase III alpha subunit [K02337; EC 2.7.7.7]
dnaN (TPEGAU_0002): DNA-directed DNA polymerase III beta subunit [K02338; EC 2.7.7.7]
dnaZX1 (TPEGAU_0521): DNA-directed DNA polymerase III gamma and tau subunits [K02343; EC 2.7.7.7]
dnaZX2 (TPEGAU_1005): DNA-directed DNA polymerase III gamma and tau subunits [K02343; EC 2.7.7.7]
holA (TPEGAU_0587): DNA-directed DNA polymerase III delta subunit [K02340; EC 2.7.7.7]
dnaQ (TPEGAU_0643): DNA-directed DNA polymerase III epsilon subunit [K02342; EC 2.7.7.7]
priA (TPEGAU_0230): DNA replication factor Y [K04066; EC 5.6.2.4]
